EMBL GEMs Clostridium polysaccharolyticum DSM 1801: Folate Metabolism
Organism: Clostridium polysaccharolyticum DSM 1801
12 reactions and 9 genes.
The model file names no subsystems; reactions are grouped by the subsystem or pathway that their identifiers have in BiGG, VMH, KEGG or MetaCyc, so a group may be only a fragment of its pathway.

reaction | equation | compartment | EC | gene rule | PMID
Dihydrofolate reductase | 7,8-Dihydrofolate + Nicotinamide adenine dinucleotide phosphate ⇌ Nicotinamide adenine dinucleotide phosphate - reduced + Folate | cytosol | - | WP_092478305.1 | -
Formate-tetrahydrofolate ligase | ATP + Formate + 5,6,7,8-Tetrahydrofolate → 10-Formyltetrahydrofolate + ADP + Phosphate | cytosol | 6.3.4.3 | WP_092476692.1 or WP_092477089.1 | -
Methenyltetrahydrofolate cyclohydrolase | H2O + 5,10-Methenyltetrahydrofolate ⇌ 10-Formyltetrahydrofolate + H+ | cytosol | 3.5.4.9 | WP_092476692.1 | -
Glycolaldehyde dehydrogenase | Glycolaldehyde + H2O + Nicotinamide adenine dinucleotide → Glycolate + 2 H+ + Nicotinamide adenine dinucleotide - reduced | cytosol | 1.2.1.21 | WP_092477732.1 | -
2-amino-4-hydroxy-6-hydroxymethyldihydropteridine diphosphokinase | ATP + 2 Amino 4 hydroxy 6 hydroxymethyl 7 8 dihydropteridine → AMP + H+ + 2 Amino 4 hydroxy 6 hydroxymethyl 7 8 dihydropteridine diphosphate | cytosol | - | WP_092478672.1 | -
Dihydropteroate synthase | 4-Aminobenzoate + 2 Amino 4 hydroxy 6 hydroxymethyl 7 8 dihydropteridine diphosphate → Dihydropteroate + Diphosphate | cytosol | 2.5.1.15 | - | -
Methylenetetrahydrofolate dehydrogenase (NADP) | 5,10-Methylenetetrahydrofolate + Nicotinamide adenine dinucleotide phosphate ⇌ 5,10-Methenyltetrahydrofolate + Nicotinamide adenine dinucleotide phosphate - reduced | cytosol | 1.5.1.5 | WP_092476692.1 | -
Tetrahydrofolate aminomethyltransferase | H2O + 5,10-Methenyltetrahydrofolate → 5-Formyltetrahydrofolate + H+ | cytosol | 2.1.2.10 | WP_092477836.1 | -
5 formethyltetrahydrofolate cyclo ligase | 5-Formyltetrahydrofolate + ATP → ADP + 5,10-Methenyltetrahydrofolate + Phosphate | cytosol | 6.3.3.2 | WP_092477231.1 | -
5,10-methylenetetrahydrofolate reductase (NADH) | 2 H+ + 5,10-Methylenetetrahydrofolate + Nicotinamide adenine dinucleotide - reduced → 5-Methyltetrahydrofolate + Nicotinamide adenine dinucleotide | cytosol | 1.5.1.20 | WP_092477779.1 | -
5,10-methylenetetrahydrofolate reductase (NADH) | H+ + 5,10-Methylenetetrahydrofolate + Nicotinamide adenine dinucleotide - reduced → 5-Methyltetrahydrofolate + Nicotinamide adenine dinucleotide | cytosol | 1.5.1.20 | WP_092477779.1 | -
5 10 methylenetetrahydrofolatereductase  NADPH | 2 H+ + 5,10-Methylenetetrahydrofolate + Nicotinamide adenine dinucleotide phosphate - reduced → 5-Methyltetrahydrofolate + Nicotinamide adenine dinucleotide phosphate | cytosol | 1.5.1.20 | WP_092477958.1 | -